# Cardiolipin Biosynthesis CL(18:0/20:0/20:0/20:0) (SMP0081482, PW082498)

Organism: Arabidopsis thaliana
Category: Metabolite Pathway / Metabolic

## Description
Cardiolipin (CL) is an important component of the inner mitochondrial membrane, and it is essential for the optimal function of numerous enzymes that are involved in mitochondrial energy metabolism (Wikipedia). Cardiolipin biosynthesis occurs mainly in the mitochondria. All membrane-localized enzymes are coloured dark green in the image. First, dihydroxyacetone phosphate (or glycerone phosphate) from glycolysis is used by the chloroplastic enzyme glycerol-3-phosphate dehydrogenase [NAD(+)] to synthesize sn-glycerol 3-phosphate. Second, the mitochondrial enzyme glycerol-3-phosphate acyltransferase esterifies an acyl-group to the sn-1 position of sn-glycerol 3-phosphate to form 1-acyl-sn-glycerol 3-phosphate (lysophosphatidic acid or LPA). Third, the enzyme 1-acyl-sn-glycerol-3-phosphate acyltransferase converts LPA into phosphatidic acid (PA or 1,2-diacyl-sn-glycerol 3-phosphate) by esterifying an acyl-group to the sn-2 position of the glycerol backbone. PA is then transferred to the inner mitochondrial membrane to continue cardiolipin synthesis. Fourth, magnesium-dependent phosphatidate cytidylyltransferase catalyzes the conversion of PA into CDP-diacylglycerol. Fifth, CDP-diacylglycerol--glycerol-3-phosphate 3-phosphatidyltransferase synthesizes phosphatidylglycerophosphate (PGP). Sixth, phosphatidylglycerophosphatase and protein-tyrosine phosphatase dephosphorylates PGP to form phosphatidylglycerol (PG). Last, cardiolipin synthase catalyzes the synthesis of cardiolipin by transferring a phosphatidyl group from a second CDP-diacylglycerol to PG. It requires a divalent metal cation cofactor.

## Proteins
Cardiolipin synthase (CMP-forming), mitochondrial (CLS, Q93YW7); Phosphatidate cytidylyltransferase 1 (CDS1, O04928); 1-acyl-sn-glycerol-3-phosphate acyltransferase 3 (LPAT3, Q9SYC8); Putative dual specificity protein phosphatase DSP8 (AT2G35680, Q9ZQP1); glycerol-3-phosphate acyltransferase 1 (GPAT1, Q9SHJ5); CDP-diacylglycerol--glycerol-3-phosphate 3-phosphatidyltransferase 1, chloroplastic (PGP1, O80952); Glycerol-3-phosphate dehydrogenase [NAD(+)] 1, chloroplastic (DHAPRD, Q9SCX9)

## Metabolites
CDP-DG(18:0/20:0); CDP-DG(20:0/20:0); CL(18:0/20:0/20:0/20:0); Coenzyme A; Cytidine monophosphate; Cytidine triphosphate; Dihydroxyacetone phosphate; Eicosanoyl-CoA; Glycerol 3-phosphate; Hydrogen Ion; LPA(18:0/0:0); NAD; NADH; PA(18:0/20:0); PG(18:0/20:0); PGP(18:0/20:0); Phosphate; Pyrophosphate; Stearoyl-CoA; Water

## Reactions
1. NADH + Dihydroxyacetone phosphate + Hydrogen Ion => NAD + Glycerol 3-phosphate; catalysed by Glycerol-3-phosphate dehydrogenase [NAD(+)], chloroplastic (DHAPRD)
2. Stearoyl-CoA + Glycerol 3-phosphate => Coenzyme A + LPA(18:0/0:0); catalysed by glycerol-3-phosphate acyltransferase 1 (GPAT1)
3. Eicosanoyl-CoA + LPA(18:0/0:0) => Coenzyme A + PA(18:0/20:0); catalysed by 1-acyl-sn-glycerol-3-phosphate acyltransferase 3 (LPAT3)
4. Transport: PA(18:0/20:0) [Mitochondrial Outer Membrane] => PA(18:0/20:0) [Mitochondrial Inner Membrane]
5. PA(18:0/20:0) + Cytidine triphosphate => CDP-DG(18:0/20:0) + Pyrophosphate; catalysed by Phosphatidate cytidylyltransferase 1 (CDS1); EC 2.7.7.41
6. CDP-DG(18:0/20:0) + Glycerol 3-phosphate => Cytidine monophosphate + PGP(18:0/20:0); catalysed by CDP-diacylglycerol--glycerol-3-phosphate 3-phosphatidyltransferase 1, chloroplastic (PGP1); EC 2.7.8.5
7. Water + PGP(18:0/20:0) => PG(18:0/20:0) + Phosphate; catalysed by Putative dual specificity protein phosphatase DSP8 (AT2G35680)
8. CDP-DG(20:0/20:0) + PG(18:0/20:0) => Cytidine monophosphate + CL(18:0/20:0/20:0/20:0); catalysed by Cardiolipin synthase (CMP-forming), mitochondrial (CLS)

## Linked pathways
Glycolysis via Dihydroxyacetone phosphate

## References
PMID 22409430, PMID 22303259, PMID 9628582, PMID 27862469, PMID 14593172, PMID 12897259, PMID 11130712, PMID 14993207, PMID 9085581, PMID 12068104, PMID 10617197